Inositol phosphate metabolism in Saccharomyces cerevisiae S288C (part 1 of 2)
Subsystem of The Consensus Genome-Scale Metabolic Model of Yeast (hongzhonglu/digital_cell_course), a genome-scale metabolic model of Saccharomyces cerevisiae S288C. It holds 134 reactions and 15 genes.

1. 4PP-IP5 depyrophosphorylation to IP6, EC 2.7.4.21, 2.7.4.24, 3.6.1.52, 3.6.1.60
   4-diphospho-1D-myo-inositol pentakisphosphate + H2O → H+ + myo-inositol hexakisphosphate + phosphate  (cytoplasm)
   Genes: VIP1 [YLR410W] or DDP1 [YOR163W]
   Evidence: PMID 17412958
   KEGG R05779; MetaNetX MNXR103044
   Note: model.S(601,56) curated (PR #222) | rxnDirection curated (PR #227)

2. 5-diphosphoinositol-1,2,3,4,6-pentakisphosphate diphosphohydrolase, EC 3.6.1.52, 3.6.1.60
   5-diphospho-1D-myo-inositol pentakisphosphate + H2O → H+ + myo-inositol hexakisphosphate + phosphate  (cytoplasm)
   Genes: DDP1 [YOR163W]
   Evidence: PMID 10419486
   KEGG R05779; MetaNetX MNXR103044
   Note: model.S(601,65) curated (PR #222)

3. 6PP-IP5 depyrophosphorylation to IP6, EC 2.7.4.21, 2.7.4.24, 3.6.1.52, 3.6.1.60
   6-diphospho-1D-myo-inositol pentakisphosphate + H2O → H+ + myo-inositol hexakisphosphate + phosphate  (cytoplasm)
   Genes: VIP1 [YLR410W] or DDP1 [YOR163W]
   Evidence: PMID 17412958
   KEGG R05779; MetaNetX MNXR103044
   Note: model.S(601,75) curated (PR #222) | rxnDirection curated (PR #227)

4. diphosphoinositol-1,3,4,6-tetrakisphosphate diphosphohydrolase, EC 3.6.1.52, 3.6.1.60
   5,6-bis(diphospho)-1D-myo-inositol tetrakisphosphate + 3 H2O → 3 H+ + myo-inositol 1,3,4,5,6-pentakisphosphate + 3 phosphate  (cytoplasm)
   Genes: DDP1 [YOR163W]
   Evidence: PMID 10419486
   Note: model.S(601,314) curated (PR #222)

5. myo-inositol-1-phosphate synthase, EC 5.5.1.4
   D-glucose 6-phosphate → 1D-myo-inositol 1-phosphate  (cytoplasm)
   Genes: INO1 [YJL153C]
   MetaNetX MNXR101571

6. myo-inositol 1-phosphatase, EC 3.1.3.25
   1D-myo-inositol 1-phosphate + H2O → myo-inositol + phosphate  (cytoplasm)
   Genes: INM2 [YDR287W] or INM1 [YHR046C]
   Evidence: PMID 10844654
   KEGG R01185; MetaNetX MNXR101570

7. PI synthase (1-16:0, 2-16:1), ER membrane, EC 2.7.8.11
   CDP-diacylglycerol (1-16:0, 2-16:1) + myo-inositol → 2 H+ + CMP + 1-phosphatidyl-1D-myo-inositol (1-16:0, 2-16:1)  (endoplasmic reticulum membrane)
   Genes: PIS1 [YPR113W]
   Evidence: PMID 22345606
   Note: model.S(1281,1146) curated (PR #222)

8. PI synthase (1-16:1, 2-16:1), ER membrane, EC 2.7.8.11
   CDP-diacylglycerol (1-16:1, 2-16:1) + myo-inositol → 2 H+ + CMP + 1-phosphatidyl-1D-myo-inositol (1-16:1, 2-16:1)  (endoplasmic reticulum membrane)
   Genes: PIS1 [YPR113W]
   Evidence: PMID 22345606
   Note: model.S(1281,1147) curated (PR #222)

9. PI synthase (1-18:0, 2-16:1), ER membrane, EC 2.7.8.11
   CDP-diacylglycerol (1-18:0, 2-16:1) + myo-inositol → 2 H+ + CMP + 1-phosphatidyl-1D-myo-inositol (1-18:0, 2-16:1)  (endoplasmic reticulum membrane)
   Genes: PIS1 [YPR113W]
   Evidence: PMID 22345606
   Note: model.S(1281,1148) curated (PR #222)

10. PI synthase (1-18:1, 2-16:1), ER membrane, EC 2.7.8.11
   CDP-diacylglycerol (1-18:1, 2-16:1) + myo-inositol → 2 H+ + CMP + 1-phosphatidyl-1D-myo-inositol (1-18:1, 2-16:1)  (endoplasmic reticulum membrane)
   Genes: PIS1 [YPR113W]
   Evidence: PMID 22345606
   Note: model.S(1281,1149) curated (PR #222)

11. PI synthase (1-16:0, 2-18:1), ER membrane, EC 2.7.8.11
   CDP-diacylglycerol (1-16:0, 2-18:1) + myo-inositol → 2 H+ + CMP + 1-phosphatidyl-1D-myo-inositol (1-16:0, 2-18:1)  (endoplasmic reticulum membrane)
   Genes: PIS1 [YPR113W]
   Evidence: PMID 22345606
   Note: model.S(1281,1150) curated (PR #222)

12. PI synthase (1-16:1, 2-18:1), ER membrane, EC 2.7.8.11
   CDP-diacylglycerol (1-16:1, 2-18:1) + myo-inositol → 2 H+ + CMP + 1-phosphatidyl-1D-myo-inositol (1-16:1, 2-18:1)  (endoplasmic reticulum membrane)
   Genes: PIS1 [YPR113W]
   Evidence: PMID 22345606
   Note: model.S(1281,1151) curated (PR #222)

13. PI synthase (1-18:0, 2-18:1), ER membrane, EC 2.7.8.11
   CDP-diacylglycerol (1-18:0, 2-18:1) + myo-inositol → 2 H+ + CMP + 1-phosphatidyl-1D-myo-inositol (1-18:0, 2-18:1)  (endoplasmic reticulum membrane)
   Genes: PIS1 [YPR113W]
   Evidence: PMID 22345606
   Note: model.S(1281,1152) curated (PR #222)

14. PI synthase (1-18:1, 2-18:1), ER membrane, EC 2.7.8.11
   CDP-diacylglycerol (1-18:1, 2-18:1) + myo-inositol → 2 H+ + CMP + 1-phosphatidyl-1D-myo-inositol (1-18:1, 2-18:1)  (endoplasmic reticulum membrane)
   Genes: PIS1 [YPR113W]
   Evidence: PMID 22345606
   Note: model.S(1281,1153) curated (PR #222)

15. phosphatidylinositol 4-kinase (1-16:0, 2-16:1), nucleus, EC 2.7.1.67
   ATP + H+ + 1-phosphatidyl-1D-myo-inositol (1-16:0, 2-16:1) → ADP + 1-phosphatidyl-1D-myo-inositol 4-phosphate (1-16:0, 2-16:1)  (nucleus)
   Genes: PIK1 [YNL267W]
   Evidence: PMID 22345606
   Note: model.S(607,1528) curated (PR #222)

16. phosphatidylinositol 4-kinase (1-16:1, 2-16:1), nucleus, EC 2.7.1.67
   ATP + H+ + 1-phosphatidyl-1D-myo-inositol (1-16:1, 2-16:1) → ADP + 1-phosphatidyl-1D-myo-inositol 4-phosphate (1-16:1, 2-16:1)  (nucleus)
   Genes: PIK1 [YNL267W]
   Evidence: PMID 22345606
   Note: model.S(607,1529) curated (PR #222)

17. phosphatidylinositol 4-kinase (1-18:0, 2-16:1), nucleus, EC 2.7.1.67
   ATP + H+ + 1-phosphatidyl-1D-myo-inositol (1-18:0, 2-16:1) → ADP + 1-phosphatidyl-1D-myo-inositol 4-phosphate (1-18:0, 2-16:1)  (nucleus)
   Genes: PIK1 [YNL267W]
   Evidence: PMID 22345606
   Note: model.S(607,1530) curated (PR #222)

18. phosphatidylinositol 4-kinase (1-18:1, 2-16:1), nucleus, EC 2.7.1.67
   ATP + H+ + 1-phosphatidyl-1D-myo-inositol (1-18:1, 2-16:1) → ADP + 1-phosphatidyl-1D-myo-inositol 4-phosphate (1-18:1, 2-16:1)  (nucleus)
   Genes: PIK1 [YNL267W]
   Evidence: PMID 22345606
   Note: model.S(607,1531) curated (PR #222)

19. phosphatidylinositol 4-kinase (1-16:0, 2-18:1), nucleus, EC 2.7.1.67
   ATP + H+ + 1-phosphatidyl-1D-myo-inositol (1-16:0, 2-18:1) → ADP + 1-phosphatidyl-1D-myo-inositol 4-phosphate (1-16:0, 2-18:1)  (nucleus)
   Genes: PIK1 [YNL267W]
   Evidence: PMID 22345606
   Note: model.S(607,1532) curated (PR #222)

20. phosphatidylinositol 4-kinase (1-16:1, 2-18:1), nucleus, EC 2.7.1.67
   ATP + H+ + 1-phosphatidyl-1D-myo-inositol (1-16:1, 2-18:1) → ADP + 1-phosphatidyl-1D-myo-inositol 4-phosphate (1-16:1, 2-18:1)  (nucleus)
   Genes: PIK1 [YNL267W]
   Evidence: PMID 22345606
   Note: model.S(607,1533) curated (PR #222)

21. phosphatidylinositol 4-kinase (1-18:0, 2-18:1), nucleus, EC 2.7.1.67
   ATP + H+ + 1-phosphatidyl-1D-myo-inositol (1-18:0, 2-18:1) → ADP + 1-phosphatidyl-1D-myo-inositol 4-phosphate (1-18:0, 2-18:1)  (nucleus)
   Genes: PIK1 [YNL267W]
   Evidence: PMID 22345606
   Note: model.S(607,1534) curated (PR #222)

22. phosphatidylinositol 4-kinase (1-18:1, 2-18:1), nucleus, EC 2.7.1.67
   ATP + H+ + 1-phosphatidyl-1D-myo-inositol (1-18:1, 2-18:1) → ADP + 1-phosphatidyl-1D-myo-inositol 4-phosphate (1-18:1, 2-18:1)  (nucleus)
   Genes: PIK1 [YNL267W]
   Evidence: PMID 22345606
   Note: model.S(607,1535) curated (PR #222)

23. PI 3-P phosphatase (1-16:0, 2-16:1), ER membrane, EC 3.1.3.-
   H2O + 1-phosphatidyl-1D-myo-inositol 3-phosphate (1-16:0, 2-16:1) → 2 H+ + phosphate + 1-phosphatidyl-1D-myo-inositol (1-16:0, 2-16:1)  (endoplasmic reticulum membrane)
   Genes: SAC1 [YKL212W]
   Evidence: PMID 22345606
   Note: model.S(1281,1802) curated (PR #222)

24. PI 3-P phosphatase (1-16:1, 2-16:1), ER membrane, EC 3.1.3.-
   H2O + 1-phosphatidyl-1D-myo-inositol 3-phosphate (1-16:1, 2-16:1) → 2 H+ + phosphate + 1-phosphatidyl-1D-myo-inositol (1-16:1, 2-16:1)  (endoplasmic reticulum membrane)
   Genes: SAC1 [YKL212W]
   Evidence: PMID 22345606
   Note: model.S(1281,1803) curated (PR #222)

25. PI 3-P phosphatase (1-18:0, 2-16:1), ER membrane, EC 3.1.3.-
   H2O + 1-phosphatidyl-1D-myo-inositol 3-phosphate (1-18:0, 2-16:1) → 2 H+ + phosphate + 1-phosphatidyl-1D-myo-inositol (1-18:0, 2-16:1)  (endoplasmic reticulum membrane)
   Genes: SAC1 [YKL212W]
   Evidence: PMID 22345606
   Note: model.S(1281,1804) curated (PR #222)

26. PI 3-P phosphatase (1-18:1, 2-16:1), ER membrane, EC 3.1.3.-
   H2O + 1-phosphatidyl-1D-myo-inositol 3-phosphate (1-18:1, 2-16:1) → 2 H+ + phosphate + 1-phosphatidyl-1D-myo-inositol (1-18:1, 2-16:1)  (endoplasmic reticulum membrane)
   Genes: SAC1 [YKL212W]
   Evidence: PMID 22345606
   Note: model.S(1281,1805) curated (PR #222)

27. PI 3-P phosphatase (1-16:0, 2-18:1), ER membrane, EC 3.1.3.-
   H2O + 1-phosphatidyl-1D-myo-inositol 3-phosphate (1-16:0, 2-18:1) → 2 H+ + phosphate + 1-phosphatidyl-1D-myo-inositol (1-16:0, 2-18:1)  (endoplasmic reticulum membrane)
   Genes: SAC1 [YKL212W]
   Evidence: PMID 22345606
   Note: model.S(1281,1806) curated (PR #222)

28. PI 3-P phosphatase (1-16:1, 2-18:1), ER membrane, EC 3.1.3.-
   H2O + 1-phosphatidyl-1D-myo-inositol 3-phosphate (1-16:1, 2-18:1) → 2 H+ + phosphate + 1-phosphatidyl-1D-myo-inositol (1-16:1, 2-18:1)  (endoplasmic reticulum membrane)
   Genes: SAC1 [YKL212W]
   Evidence: PMID 22345606
   Note: model.S(1281,1807) curated (PR #222)

29. PI 3-P phosphatase (1-18:0, 2-18:1), ER membrane, EC 3.1.3.-
   H2O + 1-phosphatidyl-1D-myo-inositol 3-phosphate (1-18:0, 2-18:1) → 2 H+ + phosphate + 1-phosphatidyl-1D-myo-inositol (1-18:0, 2-18:1)  (endoplasmic reticulum membrane)
   Genes: SAC1 [YKL212W]
   Evidence: PMID 22345606
   Note: model.S(1281,1808) curated (PR #222)

30. PI 3-P phosphatase (1-18:1, 2-18:1), ER membrane, EC 3.1.3.-
   H2O + 1-phosphatidyl-1D-myo-inositol 3-phosphate (1-18:1, 2-18:1) → 2 H+ + phosphate + 1-phosphatidyl-1D-myo-inositol (1-18:1, 2-18:1)  (endoplasmic reticulum membrane)
   Genes: SAC1 [YKL212W]
   Evidence: PMID 22345606
   Note: model.S(1281,1809) curated (PR #222)

31. PI 3-P phosphatase (1-16:0, 2-16:1), Golgi membrane, EC 3.1.3.-
   H2O + 1-phosphatidyl-1D-myo-inositol 3-phosphate (1-16:0, 2-16:1) → phosphate + 2 H+ + 1-phosphatidyl-1D-myo-inositol (1-16:0, 2-16:1)  (Golgi membrane)
   Genes: SAC1 [YKL212W]
   Evidence: PMID 22345606
   Note: model.S(1640,1810) curated (PR #222)

32. PI 3-P phosphatase (1-16:1, 2-16:1), Golgi membrane, EC 3.1.3.-
   H2O + 1-phosphatidyl-1D-myo-inositol 3-phosphate (1-16:1, 2-16:1) → phosphate + 2 H+ + 1-phosphatidyl-1D-myo-inositol (1-16:1, 2-16:1)  (Golgi membrane)
   Genes: SAC1 [YKL212W]
   Evidence: PMID 22345606
   Note: model.S(1640,1811) curated (PR #222)

33. PI 3-P phosphatase (1-18:0, 2-16:1), Golgi membrane, EC 3.1.3.-
   H2O + 1-phosphatidyl-1D-myo-inositol 3-phosphate (1-18:0, 2-16:1) → phosphate + 2 H+ + 1-phosphatidyl-1D-myo-inositol (1-18:0, 2-16:1)  (Golgi membrane)
   Genes: SAC1 [YKL212W]
   Evidence: PMID 22345606
   Note: model.S(1640,1812) curated (PR #222)

34. PI 3-P phosphatase (1-18:1, 2-16:1), Golgi membrane, EC 3.1.3.-
   H2O + 1-phosphatidyl-1D-myo-inositol 3-phosphate (1-18:1, 2-16:1) → phosphate + 2 H+ + 1-phosphatidyl-1D-myo-inositol (1-18:1, 2-16:1)  (Golgi membrane)
   Genes: SAC1 [YKL212W]
   Evidence: PMID 22345606
   Note: model.S(1640,1813) curated (PR #222)

35. PI 3-P phosphatase (1-16:0, 2-18:1), Golgi membrane, EC 3.1.3.-
   H2O + 1-phosphatidyl-1D-myo-inositol 3-phosphate (1-16:0, 2-18:1) → phosphate + 2 H+ + 1-phosphatidyl-1D-myo-inositol (1-16:0, 2-18:1)  (Golgi membrane)
   Genes: SAC1 [YKL212W]
   Evidence: PMID 22345606
   Note: model.S(1640,1814) curated (PR #222)

36. PI 3-P phosphatase (1-16:1, 2-18:1), Golgi membrane, EC 3.1.3.-
   H2O + 1-phosphatidyl-1D-myo-inositol 3-phosphate (1-16:1, 2-18:1) → phosphate + 2 H+ + 1-phosphatidyl-1D-myo-inositol (1-16:1, 2-18:1)  (Golgi membrane)
   Genes: SAC1 [YKL212W]
   Evidence: PMID 22345606
   Note: model.S(1640,1815) curated (PR #222)

37. PI 3-P phosphatase (1-18:0, 2-18:1), Golgi membrane, EC 3.1.3.-
   H2O + 1-phosphatidyl-1D-myo-inositol 3-phosphate (1-18:0, 2-18:1) → phosphate + 2 H+ + 1-phosphatidyl-1D-myo-inositol (1-18:0, 2-18:1)  (Golgi membrane)
   Genes: SAC1 [YKL212W]
   Evidence: PMID 22345606
   Note: model.S(1640,1816) curated (PR #222)

38. PI 3-P phosphatase (1-18:1, 2-18:1), Golgi membrane, EC 3.1.3.-
   H2O + 1-phosphatidyl-1D-myo-inositol 3-phosphate (1-18:1, 2-18:1) → phosphate + 2 H+ + 1-phosphatidyl-1D-myo-inositol (1-18:1, 2-18:1)  (Golgi membrane)
   Genes: SAC1 [YKL212W]
   Evidence: PMID 22345606
   Note: model.S(1640,1817) curated (PR #222)

39. PI 4-P phosphatase (1-16:0, 2-16:1), Golgi membrane, EC 3.1.3.-
   H2O + 1-phosphatidyl-1D-myo-inositol 4-phosphate (1-16:0, 2-16:1) → phosphate + 2 H+ + 1-phosphatidyl-1D-myo-inositol (1-16:0, 2-16:1)  (Golgi membrane)
   Genes: SAC1 [YKL212W]
   Evidence: PMID 22345606
   Note: model.S(1640,1842) curated (PR #222)

40. PI 4-P phosphatase (1-16:1, 2-16:1), Golgi membrane, EC 3.1.3.-
   H2O + 1-phosphatidyl-1D-myo-inositol 4-phosphate (1-16:1, 2-16:1) → phosphate + 2 H+ + 1-phosphatidyl-1D-myo-inositol (1-16:1, 2-16:1)  (Golgi membrane)
   Genes: SAC1 [YKL212W]
   Evidence: PMID 22345606
   Note: model.S(1640,1843) curated (PR #222)

41. PI 4-P phosphatase (1-18:0, 2-16:1), Golgi membrane, EC 3.1.3.-
   H2O + 1-phosphatidyl-1D-myo-inositol 4-phosphate (1-18:0, 2-16:1) → phosphate + 2 H+ + 1-phosphatidyl-1D-myo-inositol (1-18:0, 2-16:1)  (Golgi membrane)
   Genes: SAC1 [YKL212W]
   Evidence: PMID 22345606
   Note: model.S(1640,1844) curated (PR #222)

42. PI 4-P phosphatase (1-18:1, 2-16:1), Golgi membrane, EC 3.1.3.-
   H2O + 1-phosphatidyl-1D-myo-inositol 4-phosphate (1-18:1, 2-16:1) → phosphate + 2 H+ + 1-phosphatidyl-1D-myo-inositol (1-18:1, 2-16:1)  (Golgi membrane)
   Genes: SAC1 [YKL212W]
   Evidence: PMID 22345606
   Note: model.S(1640,1845) curated (PR #222)

43. PI 4-P phosphatase (1-16:0, 2-18:1), Golgi membrane, EC 3.1.3.-
   H2O + 1-phosphatidyl-1D-myo-inositol 4-phosphate (1-16:0, 2-18:1) → phosphate + 2 H+ + 1-phosphatidyl-1D-myo-inositol (1-16:0, 2-18:1)  (Golgi membrane)
   Genes: SAC1 [YKL212W]
   Evidence: PMID 22345606
   Note: model.S(1640,1846) curated (PR #222)

44. PI 4-P phosphatase (1-16:1, 2-18:1), Golgi membrane, EC 3.1.3.-
   H2O + 1-phosphatidyl-1D-myo-inositol 4-phosphate (1-16:1, 2-18:1) → phosphate + 2 H+ + 1-phosphatidyl-1D-myo-inositol (1-16:1, 2-18:1)  (Golgi membrane)
   Genes: SAC1 [YKL212W]
   Evidence: PMID 22345606
   Note: model.S(1640,1847) curated (PR #222)

45. PI 4-P phosphatase (1-18:0, 2-18:1), Golgi membrane, EC 3.1.3.-
   H2O + 1-phosphatidyl-1D-myo-inositol 4-phosphate (1-18:0, 2-18:1) → phosphate + 2 H+ + 1-phosphatidyl-1D-myo-inositol (1-18:0, 2-18:1)  (Golgi membrane)
   Genes: SAC1 [YKL212W]
   Evidence: PMID 22345606
   Note: model.S(1640,1848) curated (PR #222)

46. PI 4-P phosphatase (1-18:1, 2-18:1), Golgi membrane, EC 3.1.3.-
   H2O + 1-phosphatidyl-1D-myo-inositol 4-phosphate (1-18:1, 2-18:1) → phosphate + 2 H+ + 1-phosphatidyl-1D-myo-inositol (1-18:1, 2-18:1)  (Golgi membrane)
   Genes: SAC1 [YKL212W]
   Evidence: PMID 22345606
   Note: model.S(1640,1849) curated (PR #222)

47. PI 3,5-P2 phosphatase (1-16:0, 2-16:1), cell envelope, EC 3.1.3.-, 3.1.3.36
   H2O + 1-phosphatidyl-1D-myo-inositol 3,5-bisphosphate (1-16:0, 2-16:1) → 2 H+ + 1-phosphatidyl-1D-myo-inositol 3-phosphate (1-16:0, 2-16:1) + phosphate  (cell envelope)
   Genes: INP52 [YNL106C] or INP53 [YOR109W]
   Evidence: PMID 22345606
   Note: model.S(600,1850) curated (PR #222)

48. PI 3-P phosphatase (1-16:0, 2-16:1), cell envelope, EC 3.1.3.-, 3.1.3.36
   H2O + 1-phosphatidyl-1D-myo-inositol 3-phosphate (1-16:0, 2-16:1) → 2 H+ + 1-phosphatidyl-1D-myo-inositol (1-16:0, 2-16:1) + phosphate  (cell envelope)
   Genes: INP52 [YNL106C] or INP53 [YOR109W]
   Evidence: PMID 22345606
   Note: model.S(600,1786) curated (PR #222)

49. phosphatidylinositol 4-kinase (1-16:0, 2-16:1), cell envelope, EC 2.7.1.67
   H+ + ATP + 1-phosphatidyl-1D-myo-inositol (1-16:0, 2-16:1) → ADP + 1-phosphatidyl-1D-myo-inositol 4-phosphate (1-16:0, 2-16:1)  (cell envelope)
   Genes: LSB6 [YJL100W] or STT4 [YLR305C]
   Evidence: PMID 22345606
   Note: model.S(600,1504) curated (PR #222)

50. PI 4-P phosphatase (1-16:0, 2-16:1), cell envelope, EC 3.1.3.-, 3.1.3.36
   1-phosphatidyl-1D-myo-inositol 4-phosphate (1-16:0, 2-16:1) + H2O → 2 H+ + 1-phosphatidyl-1D-myo-inositol (1-16:0, 2-16:1) + phosphate  (cell envelope)
   Genes: INP52 [YNL106C] or INP53 [YOR109W]
   Evidence: PMID 22345606
   Note: model.S(600,1818) curated (PR #222)

51. PI 3,5-P2 phosphatase (1-16:1, 2-16:1), cell envelope, EC 3.1.3.-, 3.1.3.36
   H2O + 1-phosphatidyl-1D-myo-inositol 3,5-bisphosphate (1-16:1, 2-16:1) → 2 H+ + phosphate + 1-phosphatidyl-1D-myo-inositol 3-phosphate (1-16:1, 2-16:1)  (cell envelope)
   Genes: INP52 [YNL106C] or INP53 [YOR109W]
   Evidence: PMID 22345606
   Note: model.S(600,1851) curated (PR #222)

52. PI 3-P phosphatase (1-16:1, 2-16:1), cell envelope, EC 3.1.3.-, 3.1.3.36
   H2O + 1-phosphatidyl-1D-myo-inositol 3-phosphate (1-16:1, 2-16:1) → 2 H+ + 1-phosphatidyl-1D-myo-inositol (1-16:1, 2-16:1) + phosphate  (cell envelope)
   Genes: INP52 [YNL106C] or INP53 [YOR109W]
   Evidence: PMID 22345606
   Note: model.S(600,1787) curated (PR #222)

53. phosphatidylinositol 4-kinase (1-16:1, 2-16:1), cell envelope, EC 2.7.1.67
   H+ + ATP + 1-phosphatidyl-1D-myo-inositol (1-16:1, 2-16:1) → ADP + 1-phosphatidyl-1D-myo-inositol 4-phosphate (1-16:1, 2-16:1)  (cell envelope)
   Genes: LSB6 [YJL100W] or STT4 [YLR305C]
   Evidence: PMID 22345606
   Note: model.S(600,1505) curated (PR #222)

54. PI 4-P phosphatase (1-16:1, 2-16:1), cell envelope, EC 3.1.3.-, 3.1.3.36
   1-phosphatidyl-1D-myo-inositol 4-phosphate (1-16:1, 2-16:1) + H2O → 2 H+ + 1-phosphatidyl-1D-myo-inositol (1-16:1, 2-16:1) + phosphate  (cell envelope)
   Genes: INP52 [YNL106C] or INP53 [YOR109W]
   Evidence: PMID 22345606
   Note: model.S(600,1819) curated (PR #222)

55. PI 3,5-P2 phosphatase (1-18:0, 2-16:1), cell envelope, EC 3.1.3.-, 3.1.3.36
   H2O + 1-phosphatidyl-1D-myo-inositol 3,5-bisphosphate (1-18:0, 2-16:1) → 2 H+ + phosphate + 1-phosphatidyl-1D-myo-inositol 3-phosphate (1-18:0, 2-16:1)  (cell envelope)
   Genes: INP52 [YNL106C] or INP53 [YOR109W]
   Evidence: PMID 22345606
   Note: model.S(600,1852) curated (PR #222)

56. PI 3-P phosphatase (1-18:0, 2-16:1), cell envelope, EC 3.1.3.-, 3.1.3.36
   H2O + 1-phosphatidyl-1D-myo-inositol 3-phosphate (1-18:0, 2-16:1) → 2 H+ + 1-phosphatidyl-1D-myo-inositol (1-18:0, 2-16:1) + phosphate  (cell envelope)
   Genes: INP52 [YNL106C] or INP53 [YOR109W]
   Evidence: PMID 22345606
   Note: model.S(600,1788) curated (PR #222)

57. phosphatidylinositol 4-kinase (1-18:0, 2-16:1), cell envelope, EC 2.7.1.67
   H+ + ATP + 1-phosphatidyl-1D-myo-inositol (1-18:0, 2-16:1) → ADP + 1-phosphatidyl-1D-myo-inositol 4-phosphate (1-18:0, 2-16:1)  (cell envelope)
   Genes: LSB6 [YJL100W] or STT4 [YLR305C]
   Evidence: PMID 22345606
   Note: model.S(600,1506) curated (PR #222)

58. PI 4-P phosphatase (1-18:0, 2-16:1), cell envelope, EC 3.1.3.-, 3.1.3.36
   1-phosphatidyl-1D-myo-inositol 4-phosphate (1-18:0, 2-16:1) + H2O → 2 H+ + 1-phosphatidyl-1D-myo-inositol (1-18:0, 2-16:1) + phosphate  (cell envelope)
   Genes: INP52 [YNL106C] or INP53 [YOR109W]
   Evidence: PMID 22345606
   Note: model.S(600,1820) curated (PR #222)

59. PI 3,5-P2 phosphatase (1-18:1, 2-16:1), cell envelope, EC 3.1.3.-, 3.1.3.36
   H2O + 1-phosphatidyl-1D-myo-inositol 3,5-bisphosphate (1-18:1, 2-16:1) → 2 H+ + phosphate + 1-phosphatidyl-1D-myo-inositol 3-phosphate (1-18:1, 2-16:1)  (cell envelope)
   Genes: INP52 [YNL106C] or INP53 [YOR109W]
   Evidence: PMID 22345606
   Note: model.S(600,1853) curated (PR #222)

60. PI 3-P phosphatase (1-18:1, 2-16:1), cell envelope, EC 3.1.3.-, 3.1.3.36
   H2O + 1-phosphatidyl-1D-myo-inositol 3-phosphate (1-18:1, 2-16:1) → 2 H+ + 1-phosphatidyl-1D-myo-inositol (1-18:1, 2-16:1) + phosphate  (cell envelope)
   Genes: INP52 [YNL106C] or INP53 [YOR109W]
   Evidence: PMID 22345606
   Note: model.S(600,1789) curated (PR #222)

61. phosphatidylinositol 4-kinase (1-18:1, 2-16:1), cell envelope, EC 2.7.1.67
   H+ + ATP + 1-phosphatidyl-1D-myo-inositol (1-18:1, 2-16:1) → ADP + 1-phosphatidyl-1D-myo-inositol 4-phosphate (1-18:1, 2-16:1)  (cell envelope)
   Genes: LSB6 [YJL100W] or STT4 [YLR305C]
   Evidence: PMID 22345606
   Note: model.S(600,1507) curated (PR #222)

62. PI 4-P phosphatase (1-18:1, 2-16:1), cell envelope, EC 3.1.3.-, 3.1.3.36
   1-phosphatidyl-1D-myo-inositol 4-phosphate (1-18:1, 2-16:1) + H2O → 2 H+ + 1-phosphatidyl-1D-myo-inositol (1-18:1, 2-16:1) + phosphate  (cell envelope)
   Genes: INP52 [YNL106C] or INP53 [YOR109W]
   Evidence: PMID 22345606
   Note: model.S(600,1821) curated (PR #222)

63. PI 3,5-P2 phosphatase (1-16:0, 2-18:1), cell envelope, EC 3.1.3.-, 3.1.3.36
   H2O + 1-phosphatidyl-1D-myo-inositol 3,5-bisphosphate (1-16:0, 2-18:1) → 2 H+ + phosphate + 1-phosphatidyl-1D-myo-inositol 3-phosphate (1-16:0, 2-18:1)  (cell envelope)
   Genes: INP52 [YNL106C] or INP53 [YOR109W]
   Evidence: PMID 22345606
   Note: model.S(600,1854) curated (PR #222)

64. PI 3-P phosphatase (1-16:0, 2-18:1), cell envelope, EC 3.1.3.-, 3.1.3.36
   H2O + 1-phosphatidyl-1D-myo-inositol 3-phosphate (1-16:0, 2-18:1) → 2 H+ + 1-phosphatidyl-1D-myo-inositol (1-16:0, 2-18:1) + phosphate  (cell envelope)
   Genes: INP52 [YNL106C] or INP53 [YOR109W]
   Evidence: PMID 22345606
   Note: model.S(600,1790) curated (PR #222)

65. phosphatidylinositol 4-kinase (1-16:0, 2-18:1), cell envelope, EC 2.7.1.67
   H+ + ATP + 1-phosphatidyl-1D-myo-inositol (1-16:0, 2-18:1) → ADP + 1-phosphatidyl-1D-myo-inositol 4-phosphate (1-16:0, 2-18:1)  (cell envelope)
   Genes: LSB6 [YJL100W] or STT4 [YLR305C]
   Evidence: PMID 22345606
   Note: model.S(600,1508) curated (PR #222)

66. PI 4-P phosphatase (1-16:0, 2-18:1), cell envelope, EC 3.1.3.-, 3.1.3.36
   1-phosphatidyl-1D-myo-inositol 4-phosphate (1-16:0, 2-18:1) + H2O → 2 H+ + 1-phosphatidyl-1D-myo-inositol (1-16:0, 2-18:1) + phosphate  (cell envelope)
   Genes: INP52 [YNL106C] or INP53 [YOR109W]
   Evidence: PMID 22345606
   Note: model.S(600,1822) curated (PR #222)

67. PI 3,5-P2 phosphatase (1-16:1, 2-18:1), cell envelope, EC 3.1.3.-, 3.1.3.36
   H2O + 1-phosphatidyl-1D-myo-inositol 3,5-bisphosphate (1-16:1, 2-18:1) → 2 H+ + phosphate + 1-phosphatidyl-1D-myo-inositol 3-phosphate (1-16:1, 2-18:1)  (cell envelope)
   Genes: INP52 [YNL106C] or INP53 [YOR109W]
   Evidence: PMID 22345606
   Note: model.S(600,1855) curated (PR #222)

68. PI 3-P phosphatase (1-16:1, 2-18:1), cell envelope, EC 3.1.3.-, 3.1.3.36
   H2O + 1-phosphatidyl-1D-myo-inositol 3-phosphate (1-16:1, 2-18:1) → 2 H+ + 1-phosphatidyl-1D-myo-inositol (1-16:1, 2-18:1) + phosphate  (cell envelope)
   Genes: INP52 [YNL106C] or INP53 [YOR109W]
   Evidence: PMID 22345606
   Note: model.S(600,1791) curated (PR #222)

69. phosphatidylinositol 4-kinase (1-16:1, 2-18:1), cell envelope, EC 2.7.1.67
   H+ + ATP + 1-phosphatidyl-1D-myo-inositol (1-16:1, 2-18:1) → ADP + 1-phosphatidyl-1D-myo-inositol 4-phosphate (1-16:1, 2-18:1)  (cell envelope)
   Genes: LSB6 [YJL100W] or STT4 [YLR305C]
   Evidence: PMID 22345606
   Note: model.S(600,1509) curated (PR #222)

70. PI 4-P phosphatase (1-16:1, 2-18:1), cell envelope, EC 3.1.3.-, 3.1.3.36
   1-phosphatidyl-1D-myo-inositol 4-phosphate (1-16:1, 2-18:1) + H2O → 2 H+ + 1-phosphatidyl-1D-myo-inositol (1-16:1, 2-18:1) + phosphate  (cell envelope)
   Genes: INP52 [YNL106C] or INP53 [YOR109W]
   Evidence: PMID 22345606
   Note: model.S(600,1823) curated (PR #222)

71. PI 3,5-P2 phosphatase (1-18:0, 2-18:1), cell envelope, EC 3.1.3.-, 3.1.3.36
   H2O + 1-phosphatidyl-1D-myo-inositol 3,5-bisphosphate (1-18:0, 2-18:1) → 2 H+ + phosphate + 1-phosphatidyl-1D-myo-inositol 3-phosphate (1-18:0, 2-18:1)  (cell envelope)
   Genes: INP52 [YNL106C] or INP53 [YOR109W]
   Evidence: PMID 22345606
   Note: model.S(600,1856) curated (PR #222)